AGORA 1.03 Lactobacillus coleohominis 101-4-CHN: Lysine metabolism
Organism: Lactobacillus coleohominis 101-4-CHN
8 reactions and 6 genes.

1. Lysine biosynthesis AAA pathway 2/AcetylCoA to Lysine (ACCOALYS2)
   N2-Acetyl-L-aminoadipyl-delta-phosphate + NADPH -> N2-Acetyl-L-aminoadipate semialdehyde + NADP+ + phosphate  (cytosol)
   Genes: g.2455.peg.412

2. N-acetyl-L,L-diaminopimelate deacetylase irreversible (DAPDAi)
   H2O + N6-Acetyl-LL-2,6-diaminoheptanedioate -> LL-2,6-Diaminoheptanedioate + acetate  (cytosol)
   Genes: g.2455.peg.478

3. diaminopimelate epimerase (DAPE), EC 5.1.1.7
   LL-2,6-Diaminoheptanedioate <-> meso-2,6-Diaminoheptanedioate  (cytosol)
   Genes: g.2455.peg.991

4. diaminopimelate decarboxylase (DAPDC), EC 4.1.1.20
   meso-2,6-Diaminoheptanedioate + H+ -> CO2 + L-lysinium(1+)  (cytosol)
   Genes: g.2455.peg.123

5. Dihydrodipicolinate reductase (NADPH), reversible (DHDPRyr)
   2,3-Dihydrodipicolinate + H+ + NADPH <-> NADP+ + 2,3,4,5-Tetrahydrodipicolinate  (cytosol)

6. L,L-diaminopimelate aminotransferase (irreversible) (26DAPLLATi)
   L-glutamate(1-) + H2O + H+ + 2,3,4,5-Tetrahydrodipicolinate -> LL-2,6-Diaminoheptanedioate + 2-Oxoglutarate  (cytosol)

7. Acetyl-L,L-diaminopimelate aminotransferase (ACEDIPIT)
   2-Oxoglutarate + N6-Acetyl-LL-2,6-diaminoheptanedioate <-> N Acetyl L 2 amino 6 oxopimelate + L-glutamate(1-)  (cytosol)
   Genes: g.2455.peg.45 or g.2455.peg.967

8. L-2-Amino-6-oxopimelate conversion to 2,3,4,5-Tetrahydrodipicolinate (spontaneous) (L2A6ODs)
   L-2-Amino-6-oxopimelate -> H2O + H+ + 2,3,4,5-Tetrahydrodipicolinate  (cytosol)
   Genes: unknown gene